Phenylalanine metabolism in Bacteroides oleiciplenus YIT 12058
Subsystem of AGORA 1.03 Bacteroides oleiciplenus YIT 12058, a genome-scale metabolic model of Bacteroides oleiciplenus YIT 12058. It holds 11 reactions and 18 genes.

1. 3-deoxy-D-arabino-heptulosonate 7-phosphate synthetase, EC 2.5.1.54
   D-Erythrose 4-phosphate + H2O + Phosphoenolpyruvate -> 2-Dehydro-3-deoxy-D-arabino-heptonate 7-phosphate + phosphate  (cytosol)
   Genes: unknown genes and (g.27474.CDS.4602 or g.27474.CDS.3778)

2. 3-dehydroquinate synthase, EC 4.2.3.4
   2-Dehydro-3-deoxy-D-arabino-heptonate 7-phosphate -> 3-Dehydroquinate + phosphate  (cytosol)
   Genes: g.27474.CDS.4712

3. 3-dehydroquinate dehydratase, irreversible, EC 4.2.1.10
   3-Dehydroquinate -> 3-Dehydroshikimate + H2O  (cytosol)
   Genes: g.27474.CDS.2459

4. shikimate dehydrogenase, EC 1.1.1.25, 1.1.1.282
   3-Dehydroshikimate + H+ + NADPH <-> NADP+ + Shikimate  (cytosol)
   Genes: g.27474.CDS.4652

5. shikimate kinase, EC 2.7.1.71
   ATP + Shikimate -> ADP + H+ + Shikimate 5-phosphate  (cytosol)
   Genes: 742727.4.peg.2179

6. 3-phosphoshikimate 1-carboxyvinyltransferase, EC 2.5.1.19
   Phosphoenolpyruvate + Shikimate 5-phosphate <-> 5-O-(1-Carboxyvinyl)-3-phosphoshikimate + phosphate  (cytosol)
   Genes: 742727.4.peg.4409

7. chorismate synthase, EC 4.2.3.5
   5-O-(1-Carboxyvinyl)-3-phosphoshikimate -> chorismate + phosphate  (cytosol)
   Genes: 742727.4.peg.3218

8. chorismate mutase, EC 5.4.99.5
   chorismate -> Prephenate  (cytosol)
   Genes: 742727.4.peg.2992 or 742727.4.peg.3935

9. L-arogenate:2-oxoglutarate aminotransferase
   L-Arogenate + Oxaloacetate <-> L-aspartate(1-) + Prephenate  (cytosol)
   Genes: 742727.4.peg.1783 or 742727.4.peg.2993 or 742727.4.peg.3824 or 742727.4.peg.4692 or 742727.4.peg.481 or 742727.4.peg.5049 or 742727.4.peg.784

10. prephenate dehydratase, EC 4.2.1.51, 4.2.1.91
   H+ + Prephenate -> CO2 + H2O + keto-phenylpyruvate  (cytosol)
   Genes: 742727.4.peg.2994

11. Phenylalanine Transaminase, EC 2.6.1.1, 2.6.1.5, 2.6.1.57
   2-Oxoglutarate + L-phenylalanine <-> L-glutamate(1-) + keto-phenylpyruvate  (cytosol)
   Genes: 742727.4.peg.3824

Genes: 742727.4.peg.2992, 742727.4.peg.3935, 742727.4.peg.3218, g.27474.CDS.4602, g.27474.CDS.3778, g.27474.CDS.4712, g.27474.CDS.2459, 742727.4.peg.1783, 742727.4.peg.2993, 742727.4.peg.3824, 742727.4.peg.4692, 742727.4.peg.481, 742727.4.peg.5049, 742727.4.peg.784, 742727.4.peg.2994, 742727.4.peg.4409, g.27474.CDS.4652, 742727.4.peg.2179